Folate biosynthesis in an organism or community that the file does not name
Subsystem of model_bp1 (SystemsBioinformatics/pub-data), a genome-scale metabolic model of an organism or community that the file does not name. It holds 24 reactions and 15 genes.

- (8S)-3'',8-Cyclo-7,8-dihydroguanosine 5''-triphosphate + H2O <-> Precursor Z + Diphosphate in the C 00001. R11372 ((8S)-3',8-Cyclo-7,8-dihydroguanosine5'-triphosphate+H2O<=>PrecursorZ+Diphosphate), encoded by BP2711.
- ATP + Molybdopterin <-> Diphosphate + Adenylated molybdopterin in the C 00001. R09726 (ATP+Molybdopterin<=>Diphosphate+Adenylatedmolybdopterin), encoded by BP1015.
- Molybdate + Adenylated molybdopterin <-> Molybdoenzyme molybdenum cofactor + AMP + H2O in the C 00001. R09735 (Adenylatedmolybdopterin+Molybdate<=>Molybdoenzymemolybdenumcofactor+AMP+H2O), encoded by BP1465 or BP2707.
- Molybdoenzyme molybdenum cofactor + GTP <-> Guanylyl molybdenum cofactor + Diphosphate in the C 00001. R11581 (Molybdoenzymemolybdenumcofactor+GTP<=>Guanylylmolybdenumcofactor+Diphosphate), encoded by BP1466.
- H2O + GTP <-> Formamidopyrimidine nucleoside triphosphate in the C 00001. R00428 (GTP+H2O<=>Formamidopyrimidinenucleosidetriphosphate), encoded by BP2797 or BP0279.
- Formamidopyrimidine nucleoside triphosphate + H2O <-> Formate + 2,5-Diaminopyrimidine nucleoside triphosphate in the C 00001. R05046 (Formamidopyrimidinenucleosidetriphosphate+H2O<=>2,5-Diaminopyrimidinenucleosidetriphosphate+Formate), encoded by BP0279 or BP2797.
- 2,5-Diaminopyrimidine nucleoside triphosphate <-> 2,5-Diamino-6-(5''-triphosphoryl-3'',4''-trihydroxy-2''-oxopentyl)-amino-4-oxopyrimidine in the C 00001. R05048 (2,5-Diaminopyrimidinenucleosidetriphosphate<=>2,5-Diamino-6-(5'-triphosphoryl-3',4'-trihydroxy-2'-oxopentyl)-amino-4-oxopyrimidine), encoded by BP0279 or BP2797.
- H2O + 7,8-Dihydroneopterin 3''-triphosphate <-> 2,5-Diamino-6-(5''-triphosphoryl-3'',4''-trihydroxy-2''-oxopentyl)-amino-4-oxopyrimidine in the C 00001. R04639 (7,8-Dihydroneopterin3'-triphosphate+H2O<=>2,5-Diamino-6-(5'-triphosphoryl-3',4'-trihydroxy-2'-oxopentyl)-amino-4-oxopyrimidine), encoded by BP0279 or BP2797.
- 2 NADP+ + 7-Aminomethyl-7-carbaguanine <-> 2 NADPH + 2 H+ + 7-Cyano-7-carbaguanine in the C 00001. R07605 (7-Aminomethyl-7-carbaguanine+2NADP+<=>7-Cyano-7-carbaguanine+2NADPH+2H+), encoded by BP2084.
- ATP + Ammonia + 7-Carboxy-7-carbaguanine <-> ADP + Orthophosphate + H2O + 7-Cyano-7-carbaguanine in the C 00001. R09978 (7-Carboxy-7-carbaguanine+Ammonia+ATP<=>7-Cyano-7-carbaguanine+ADP+Orthophosphate+H2O), encoded by BP0214.
- ATP + L-Glutamate <-> THF-polyglutamate + ADP + Orthophosphate in the C 00001. R04241 (ATP+THF-polyglutamate(n)+L-Glutamate<=>ADP+Orthophosphate+THF-polyglutamate(n+1)), encoded by BP1412.
- 4a-Hydroxytetrahydrobiopterin <-> Dihydrobiopterin + H2O in the C 00001. R04734 (4a-Hydroxytetrahydrobiopterin<=>Dihydrobiopterin+H2O), encoded by BP3325.
- 6-Carboxy-5,6,7,8-tetrahydropterin <-> Ammonia + 7-Carboxy-7-carbaguanine in the C 00001. R10002 (6-Carboxy-5,6,7,8-tetrahydropterin<=>7-Carboxy-7-carbaguanine+Ammonia), encoded by BP2659.
- Tetrahydrobiopterin + NADP+ <-> 7,8-Dihydrobiopterin + NADPH + H+ in the C 00001. R11765 (Tetrahydrobiopterin+NADP+<=>7,8-Dihydrobiopterin+NADPH+H+), encoded by BP3155.
- 2 NADP+ + Tetrahydrofolate <-> Folate + 2 NADPH + 2 H+ in the C 00001. R00940 (Tetrahydrofolate+2NADP+<=>Folate+2NADPH+2H+), encoded by BP3155.
- Tetrahydrofolate + 2 NAD+ <-> Folate + 2 H+ + 2 NADH in the C 00001. R00937 (Tetrahydrofolate+2NAD+<=>Folate+2NADH+2H+), encoded by BP3155.
- NAD+ + Dihydrofolate <-> Folate + H+ + NADH in the C 00001. R02235 (Dihydrofolate+NAD+<=>Folate+NADH+H+), encoded by BP3155.
- NADP+ + Dihydrofolate <-> Folate + NADPH + H+ in the C 00001. R02236 (Dihydrofolate+NADP+<=>Folate+NADPH+H+), encoded by BP3155.
- Tetrahydrofolate + NAD+ <-> H+ + NADH + Dihydrofolate in the C 00001. R00936 (Tetrahydrofolate+NAD+<=>Dihydrofolate+NADH+H+), encoded by BP3155.
- NADP+ + Tetrahydrofolate <-> NADPH + H+ + Dihydrofolate in the C 00001. R00939 (Tetrahydrofolate+NADP+<=>Dihydrofolate+NADPH+H+), encoded by BP3155.
- Dihydropteroate + ATP + L-Glutamate <-> ADP + Orthophosphate + Dihydrofolate in the C 00001. R02237 (ATP+Dihydropteroate+L-Glutamate<=>ADP+Orthophosphate+Dihydrofolate), encoded by BP1412.
- ATP + Tetrahydrofolate + L-Glutamate <-> THF-L-glutamate + ADP + Orthophosphate in the C 00001. R00942 (ATP+Tetrahydrofolate+L-Glutamate<=>ADP+Orthophosphate+THF-L-glutamate), encoded by BP1412.
- 7,8-Dihydroneopterin <-> Glycolaldehyde + 6-(Hydroxymethyl)-7,8-dihydropterin in the C 00001. R03504 (7,8-Dihydroneopterin<=>Glycolaldehyde+6-(Hydroxymethyl)-7,8-dihydropterin), encoded by BP3274.
- ATP + 6-(Hydroxymethyl)-7,8-dihydropterin <-> AMP + 6-Hydroxymethyl-7,8-dihydropterin diphosphate in the C 00001. R03503 (ATP+6-(Hydroxymethyl)-7,8-dihydropterin<=>AMP+6-Hydroxymethyl-7,8-dihydropterindiphosphate), encoded by BP0238.